A KEGG organism pathway
Organism: Yersinia pestis Harbin 35 (biovar Medievalis) (Prokaryotes > Bacteria > Enterobacteria > Yersinia)
Projected from a reference pathway through KEGG orthologs, so not all of it need apply to this organism.

Reaction sequence 1 (genes listed for only part of it):
Step 1: Palmitoyl-CoA => trans-Hexadec-2-enoyl-CoA. Palmitoyl-CoA + FAD <=> trans-Hexadec-2-enoyl-CoA + FADH2 (R01279, EC 1.3.99.-). Catalysed by acyl-CoA dehydrogenase: fadE (YPC_3538).
Step 2: trans-Hexadec-2-enoyl-CoA <=> (S)-3-Hydroxyhexadecanoyl-CoA. (S)-3-Hydroxyhexadecanoyl-CoA <=> trans-Hexadec-2-enoyl-CoA + H2O (R04738, EC 4.2.1.17). Catalysed by 3-hydroxyacyl-CoA dehydrogenase / enoyl-CoA hydratase / 3-hydroxybutyryl-CoA epimerase: YPC_1498; 3-hydroxyacyl-CoA dehydrogenase / enoyl-CoA hydratase / 3-hydroxybutyryl-CoA epimerase / enoyl-CoA isomerase: fadB (YPC_0474).
Step 3: (S)-3-Hydroxyhexadecanoyl-CoA <=> 3-Oxopalmitoyl-CoA. (S)-3-Hydroxyhexadecanoyl-CoA + NAD+ <=> 3-Oxopalmitoyl-CoA + NADH + H+ (R04737, EC 1.1.1.35). Catalysed by 3-hydroxyacyl-CoA dehydrogenase / enoyl-CoA hydratase / 3-hydroxybutyryl-CoA epimerase: YPC_1498; 3-hydroxyacyl-CoA dehydrogenase / enoyl-CoA hydratase / 3-hydroxybutyryl-CoA epimerase / enoyl-CoA isomerase: fadB.
Step 4: 3-Oxopalmitoyl-CoA <=> Tetradecanoyl-CoA + Acetyl-CoA. Tetradecanoyl-CoA + Acetyl-CoA <=> CoA + 3-Oxopalmitoyl-CoA (R03991, EC 2.3.1.16). Catalysed by acetyl-CoA acyltransferase: fadA (YPC_0473), fadI (YPC_1497).
Step 5: Tetradecanoyl-CoA => trans-Tetradec-2-enoyl-CoA. Tetradecanoyl-CoA + FAD <=> trans-Tetradec-2-enoyl-CoA + FADH2 (R03990, EC 1.3.99.-). Catalysed by acyl-CoA dehydrogenase: fadE.
Step 6: trans-Tetradec-2-enoyl-CoA <=> (S)-3-Hydroxytetradecanoyl-CoA. (S)-3-Hydroxytetradecanoyl-CoA <=> trans-Tetradec-2-enoyl-CoA + H2O (R04740, EC 4.2.1.17). Catalysed by 3-hydroxyacyl-CoA dehydrogenase / enoyl-CoA hydratase / 3-hydroxybutyryl-CoA epimerase: YPC_1498; 3-hydroxyacyl-CoA dehydrogenase / enoyl-CoA hydratase / 3-hydroxybutyryl-CoA epimerase / enoyl-CoA isomerase: fadB.
Step 7: (S)-3-Hydroxytetradecanoyl-CoA <=> 3-Oxotetradecanoyl-CoA. (S)-3-Hydroxytetradecanoyl-CoA + NAD+ <=> 3-Oxotetradecanoyl-CoA + NADH (R04739, EC 1.1.1.35). Catalysed by 3-hydroxyacyl-CoA dehydrogenase / enoyl-CoA hydratase / 3-hydroxybutyryl-CoA epimerase: YPC_1498; 3-hydroxyacyl-CoA dehydrogenase / enoyl-CoA hydratase / 3-hydroxybutyryl-CoA epimerase / enoyl-CoA isomerase: fadB.
Step 8: 3-Oxotetradecanoyl-CoA <=> Lauroyl-CoA + Acetyl-CoA. Lauroyl-CoA + Acetyl-CoA <=> CoA + 3-Oxotetradecanoyl-CoA (R03858, EC 2.3.1.16). Catalysed by acetyl-CoA acyltransferase: fadA, fadI.
Step 9: Lauroyl-CoA => 2-trans-Dodecenoyl-CoA. Lauroyl-CoA + FAD <=> 2-trans-Dodecenoyl-CoA + FADH2 (R03857, EC 1.3.99.-). Catalysed by acyl-CoA dehydrogenase: fadE.
Step 10: 2-trans-Dodecenoyl-CoA <=> (S)-3-Hydroxydodecanoyl-CoA. (S)-3-Hydroxydodecanoyl-CoA <=> 2-trans-Dodecenoyl-CoA + H2O (R04170, EC 4.2.1.17). Catalysed by 3-hydroxyacyl-CoA dehydrogenase / enoyl-CoA hydratase / 3-hydroxybutyryl-CoA epimerase: YPC_1498; 3-hydroxyacyl-CoA dehydrogenase / enoyl-CoA hydratase / 3-hydroxybutyryl-CoA epimerase / enoyl-CoA isomerase: fadB.
Step 11: (S)-3-Hydroxydodecanoyl-CoA <=> 3-Oxododecanoyl-CoA. (S)-3-Hydroxydodecanoyl-CoA + NAD+ <=> 3-Oxododecanoyl-CoA + NADH + H+ (R04741, EC 1.1.1.35). Catalysed by 3-hydroxyacyl-CoA dehydrogenase / enoyl-CoA hydratase / 3-hydroxybutyryl-CoA epimerase: YPC_1498; 3-hydroxyacyl-CoA dehydrogenase / enoyl-CoA hydratase / 3-hydroxybutyryl-CoA epimerase / enoyl-CoA isomerase: fadB.
Step 12: 3-Oxododecanoyl-CoA <=> Decanoyl-CoA + Acetyl-CoA. Decanoyl-CoA + Acetyl-CoA <=> CoA + 3-Oxododecanoyl-CoA (R04742, EC 2.3.1.16). Catalysed by acetyl-CoA acyltransferase: fadA, fadI.
Step 13: Decanoyl-CoA => trans-Dec-2-enoyl-CoA. Decanoyl-CoA + FAD <=> trans-Dec-2-enoyl-CoA + FADH2 (R04754, EC 1.3.99.-). Catalysed by acyl-CoA dehydrogenase: fadE.
Step 14: trans-Dec-2-enoyl-CoA <=> (S)-Hydroxydecanoyl-CoA. (S)-Hydroxydecanoyl-CoA <=> trans-Dec-2-enoyl-CoA + H2O (R04744, EC 4.2.1.17). Catalysed by 3-hydroxyacyl-CoA dehydrogenase / enoyl-CoA hydratase / 3-hydroxybutyryl-CoA epimerase: YPC_1498; 3-hydroxyacyl-CoA dehydrogenase / enoyl-CoA hydratase / 3-hydroxybutyryl-CoA epimerase / enoyl-CoA isomerase: fadB.
Step 15: (S)-Hydroxydecanoyl-CoA <=> 3-Oxodecanoyl-CoA. Reaction R04743. No gene is listed for this step.
Step 16: 3-Oxodecanoyl-CoA <=> Octanoyl-CoA + Acetyl-CoA. Octanoyl-CoA + Acetyl-CoA <=> CoA + 3-Oxodecanoyl-CoA (R03778, EC 2.3.1.16). Catalysed by acetyl-CoA acyltransferase: fadA, fadI.
Step 17: Octanoyl-CoA => trans-Oct-2-enoyl-CoA. Octanoyl-CoA + FAD <=> trans-Oct-2-enoyl-CoA + FADH2 (R03777, EC 1.3.99.-). Catalysed by acyl-CoA dehydrogenase: fadE.
Step 18: trans-Oct-2-enoyl-CoA <=> (S)-3-Hydroxyoctanoyl-CoA. (S)-3-Hydroxyoctanoyl-CoA <=> trans-Oct-2-enoyl-CoA + H2O (R04746, EC 4.2.1.17). Catalysed by 3-hydroxyacyl-CoA dehydrogenase / enoyl-CoA hydratase / 3-hydroxybutyryl-CoA epimerase: YPC_1498; 3-hydroxyacyl-CoA dehydrogenase / enoyl-CoA hydratase / 3-hydroxybutyryl-CoA epimerase / enoyl-CoA isomerase: fadB.
Step 19: (S)-3-Hydroxyoctanoyl-CoA <=> 3-Oxooctanoyl-CoA. (S)-3-Hydroxyoctanoyl-CoA + NAD+ <=> 3-Oxooctanoyl-CoA + NADH + H+ (R04745, EC 1.1.1.35). Catalysed by 3-hydroxyacyl-CoA dehydrogenase / enoyl-CoA hydratase / 3-hydroxybutyryl-CoA epimerase: YPC_1498; 3-hydroxyacyl-CoA dehydrogenase / enoyl-CoA hydratase / 3-hydroxybutyryl-CoA epimerase / enoyl-CoA isomerase: fadB.
Step 20: 3-Oxooctanoyl-CoA <=> Hexanoyl-CoA + Acetyl-CoA. Hexanoyl-CoA + Acetyl-CoA <=> CoA + 3-Oxooctanoyl-CoA (R04747, EC 2.3.1.16). Catalysed by acetyl-CoA acyltransferase: fadA, fadI.
Step 21: Hexanoyl-CoA => trans-Hex-2-enoyl-CoA. Hexanoyl-CoA + FAD <=> trans-Hex-2-enoyl-CoA + FADH2 (R04751, EC 1.3.99.-). Catalysed by acyl-CoA dehydrogenase: fadE.
Step 22: trans-Hex-2-enoyl-CoA <=> (S)-Hydroxyhexanoyl-CoA. (S)-Hydroxyhexanoyl-CoA <=> trans-Hex-2-enoyl-CoA + H2O (R04749, EC 4.2.1.17). Catalysed by 3-hydroxyacyl-CoA dehydrogenase / enoyl-CoA hydratase / 3-hydroxybutyryl-CoA epimerase: YPC_1498; 3-hydroxyacyl-CoA dehydrogenase / enoyl-CoA hydratase / 3-hydroxybutyryl-CoA epimerase / enoyl-CoA isomerase: fadB.
Step 23: (S)-Hydroxyhexanoyl-CoA <=> 3-Oxohexanoyl-CoA. (S)-Hydroxyhexanoyl-CoA + NAD+ <=> 3-Oxohexanoyl-CoA + NADH + H+ (R04748, EC 1.1.1.35). Catalysed by 3-hydroxyacyl-CoA dehydrogenase / enoyl-CoA hydratase / 3-hydroxybutyryl-CoA epimerase: YPC_1498; 3-hydroxyacyl-CoA dehydrogenase / enoyl-CoA hydratase / 3-hydroxybutyryl-CoA epimerase / enoyl-CoA isomerase: fadB.
Step 24: 3-Oxohexanoyl-CoA <=> Butanoyl-CoA + Acetyl-CoA. Acetyl-CoA + Butanoyl-CoA <=> CoA + 3-Oxohexanoyl-CoA (R01177, EC 2.3.1.16). Catalysed by acetyl-CoA acyltransferase: fadA, fadI.
Step 25: Butanoyl-CoA => Crotonoyl-CoA. Butanoyl-CoA + FAD <=> FADH2 + Crotonoyl-CoA (R01175, EC 1.3.99.-). Catalysed by acyl-CoA dehydrogenase: fadE.
Step 26: Crotonoyl-CoA <=> (S)-3-Hydroxybutanoyl-CoA. (S)-3-Hydroxybutanoyl-CoA <=> Crotonoyl-CoA + H2O (R03026, EC 4.2.1.17). Catalysed by 3-hydroxyacyl-CoA dehydrogenase / enoyl-CoA hydratase / 3-hydroxybutyryl-CoA epimerase: YPC_1498; 3-hydroxyacyl-CoA dehydrogenase / enoyl-CoA hydratase / 3-hydroxybutyryl-CoA epimerase / enoyl-CoA isomerase: fadB.
Step 27: (S)-3-Hydroxybutanoyl-CoA <=> Acetoacetyl-CoA. (S)-3-Hydroxybutanoyl-CoA + NAD+ <=> Acetoacetyl-CoA + NADH + H+ (R01975, EC 1.1.1.35). Catalysed by 3-hydroxyacyl-CoA dehydrogenase / enoyl-CoA hydratase / 3-hydroxybutyryl-CoA epimerase: YPC_1498; 3-hydroxyacyl-CoA dehydrogenase / enoyl-CoA hydratase / 3-hydroxybutyryl-CoA epimerase / enoyl-CoA isomerase: fadB.
Step 28: Acetoacetyl-CoA <=> Acetyl-CoA. 2 Acetyl-CoA <=> CoA + Acetoacetyl-CoA (R00238, EC 2.3.1.16). Catalysed by acetyl-CoA acyltransferase: fadA, fadI.

Further reactions:
* Hexadecanoic acid <=> Palmitoyl-CoA. ATP + Hexadecanoic acid + CoA <=> AMP + Palmitoyl-CoA + Diphosphate (R01280, EC 6.2.1.3). Catalysed by long-chain-fatty-acid---CoA ligase: YPC_4050, fadD (YPC_2238).
* (S)-3-Hydroxybutanoyl-CoA <=> (R)-3-Hydroxybutanoyl-CoA (R03276, EC 5.1.2.3). Catalysed by 3-hydroxyacyl-CoA dehydrogenase / enoyl-CoA hydratase / 3-hydroxybutyryl-CoA epimerase: YPC_1498; 3-hydroxyacyl-CoA dehydrogenase / enoyl-CoA hydratase / 3-hydroxybutyryl-CoA epimerase / enoyl-CoA isomerase: fadB.
* cis,cis-3,6-Dodecadienoyl-CoA <=> trans,cis-Lauro-2,6-dienoyl-CoA (R04756, EC 5.3.3.8). Catalysed by 3-hydroxyacyl-CoA dehydrogenase / enoyl-CoA hydratase / 3-hydroxybutyryl-CoA epimerase / enoyl-CoA isomerase: fadB.
* Primary alcohol <=> Aldehyde. Primary alcohol + NAD+ <=> Aldehyde + NADH + H+ (R00623, EC 1.1.1.1). Catalysed by S-(hydroxymethyl)glutathione dehydrogenase / alcohol dehydrogenase: YPC_2652; acetaldehyde dehydrogenase / alcohol dehydrogenase: adhE (YPC_1802).

This pathway is Fatty acid degradation - Yersinia pestis Harbin 35 (biovar Medievalis).
KEGG pathway yph00071
Class: Metabolism > Lipid metabolism

Modules complete in this genome:
* beta-Oxidation, acyl-CoA synthesis (M00086)
* beta-Oxidation (M00087)
